One subsystem of PJ (cumbof/muODE), a genome-scale metabolic model of an organism or community that the file does not name: 20 reactions and 10 genes.

- NAD + L-Malate ⇌ H+ + NADH + Oxaloacetate in the cytosol. (S)-malate:NAD+ oxidoreductase (EC 1.1.1.37), encoded by CP102285_1_2135.
- 2-Oxoglutarate + L-Aspartate ⇌ L-Glutamate + Oxaloacetate in the cytosol. L-Aspartate:2-oxoglutarate aminotransferase (EC 2.6.1.1, 2.6.1.57, 2.6.1.27), encoded by CP102285_1_1484 or CP102285_1_3365 or CP102285_1_3614.
- 2-Oxoglutarate + L-Phenylalanine ⇌ L-Glutamate + Phenylpyruvate in the cytosol. L-Phenylalanine:2-oxoglutarate aminotransferase (EC 2.6.1.1, 2.6.1.57, 2.6.1.27), encoded by CP102285_1_1484 or CP102285_1_3365 or CP102285_1_3614.
- 2-Oxoglutarate + L-Tyrosine ⇌ L-Glutamate + p-hydroxyphenylpyruvate in the cytosol. L-Tyrosine:2-oxoglutarate aminotransferase (EC 2.6.1.1, 2.6.1.57, 2.6.1.27), encoded by CP102285_1_1484 or CP102285_1_3365 or CP102285_1_3614.
- 2-Oxoglutarate + L-Cysteine ⇌ L-Glutamate + Mercaptopyruvate in the cytosol. L-Cysteine:2-oxoglutarate aminotransferase (EC 2.6.1.1, 2.6.1.57, 2.6.1.27), encoded by CP102285_1_1484 or CP102285_1_3365 or CP102285_1_3614.
- 2-Oxoglutarate + L-Cysteate ⇌ L-Glutamate + 3-Sulfopyruvate in the cytosol. L-Cysteate:2-oxoglutarate aminotransferase (EC 2.6.1.1, 2.6.1.57, 2.6.1.27), encoded by CP102285_1_1484 or CP102285_1_3365 or CP102285_1_3614.
- 2-Oxoglutarate + 3-Sulfinoalanine ⇌ L-Glutamate + 3-Sulfinopyruvate in the cytosol. 3-Sulfino-L-alanine:2-oxoglutarate aminotransferase (EC 2.6.1.1, 2.6.1.57, 2.6.1.27), encoded by CP102285_1_1484 or CP102285_1_3365 or CP102285_1_3614.
- 2-Oxoglutarate + (2S,4R)-2-amino-4-hydroxypentanedioate ⇌ L-Glutamate + (2R)-2-hydroxy-4-oxopentanedioate in the cytosol. L-erythro-4-Hydroxyglutamate:2-oxoglutarate aminotransferase (EC 2.6.1.1, 2.6.1.57, 2.6.1.27), encoded by CP102285_1_1484 or CP102285_1_3365 or CP102285_1_3614.
- L-Malate ⇌ H2O + Fumarate in the cytosol. (S)-malate hydro-lyase (fumarate-forming) (EC 4.2.1.2), encoded by CP102285_1_3409.
- Fumarate + Menaquinol 8 → Succinate + Menaquinone 8 in the cytosol. fumarate reductase (EC 1.3.5.1), encoded by CP102285_1_3181.
- ATP + CoA + Succinate ⇌ Phosphate + ADP + Succinyl-CoA in the cytosol. Succinate:CoA ligase (ADP-forming) (EC 6.2.1.5), no gene assigned.
- Succinate + Ubiquinone-8 → Fumarate + Ubiquinol-8 in the cytosol. fumarate reductase complex (i.e. FRD, involved in anaerobic respiration, repressed in aerobic respiration) (EC 1.3.5.1), encoded by CP102285_1_3181.
- Fumarate + 2-Demethylmenaquinol 8 → Succinate + 2-Demethylmenaquinone 8 in the cytosol. fumarate reductase (EC 1.3.5.1), encoded by CP102285_1_3181.
- Succinate + Ubiquinone-6 → Fumarate + Ubiquinol-6 in the cytosol. Succinic dehydrogenase (EC 1.3.5.1), encoded by CP102285_1_3181.
- Fumarate + Menaquinol6 → Succinate + Menaquinone6 in the cytosol. fumarate reductase (EC 1.3.5.1), encoded by CP102285_1_3181.
- Fumarate [cytosol] + mql7 [extracellular space] ⇌ Succinate [cytosol] + Menaquinone 7 [extracellular space]. succinate dehydrogenase (menaquinol 7:0 proton) (EC 1.3.5.1), encoded by CP102285_1_3181.
- Fumarate [cytosol] + methymenaquinol 7 [extracellular space] → Succinate [cytosol] + methylmenaquinone 7 [extracellular space]. succinate dehydrogenase (methylmenaquinol 7: 0proton) (EC 1.3.5.1), encoded by CP102285_1_3181.
- H+ + ATP + CoA + Itaconate ⇌ Phosphate + ADP + Itaconyl-CoA in the cytosol. Itaconate:CoA ligase (ADP-forming) (EC 6.2.1.5), no gene assigned.
- NAD + 3-(3,5-Diiodo-4-hydroxyphenyl)lactate ⇌ H+ + NADH + 3,5-Diiodo-4-hydroxyphenylpyruvate in the cytosol. 3-(3,5-Diiodo-4-hydroxyphenyl)lactate:NAD+ oxidoreductase (EC 1.1.1.37), encoded by CP102285_1_2135.
- NAD + 2-Oxoglutarate + CoA → CO2 + NADH + Succinyl-CoA in the cytosol. 2-Oxoglutarate dehydrogenase complex (EC 1.8.1.4), encoded by CP102285_1_1448 or CP102285_1_1450 or CP102285_1_3185 or CP102285_1_849.

Genes: CP102285_1_2135, CP102285_1_1484, CP102285_1_3365, CP102285_1_3614, CP102285_1_3409, CP102285_1_1448, CP102285_1_1450, CP102285_1_3185, CP102285_1_849, CP102285_1_3181

Subsystem: TCA cycle VIII (Chlamydia)